One subsystem of SRR9220019.asm1 (Gibbons-Lab/2021_microbiome_course_data), a genome-scale metabolic model of an organism or community that the file does not name: 11 reactions and 9 genes.
The model file names no subsystems; reactions are grouped by the subsystem or pathway that their identifiers have in BiGG, VMH, KEGG or MetaCyc, so a group may be only a fragment of its pathway.

- 4-Hydroxyphenylacetate + FADH2 + O2 -> 3-4-Dihydroxyphenylacetate + FAD + H2O in the cytosol. 4 hydroxyphenylacetate 3 monooxygenase FADH2 (EC 1.14.14.9), encoded by k141_40_34. MetaNetX MNXR95018.
- 3-4-Dihydroxyphenylacetate + O2 -> 2-Hydroxy-5-carboxymethylmuconate-Semialdehyde + H+ in the cytosol. 3 4 dihydroxyphenylacetate 2 3 dioxygenase (EC 1.13.11.15), encoded by k141_40_27. Rhea 15633, 15634; KEGG R03303; MetaNetX MNXR94835.
- 2-Hydroxy-5-carboxymethylmuconate-Semialdehyde + H2O + NAD+ -> 5-Carboxymethyl-2-hydroxymuconate + 2 H+ + NADH in the cytosol. 4 carboxy 2 hydroxymuconate 6 semialdehyde dehydrogenase (EC 1.1.1.312, 1.2.1.60), encoded by k141_40_26. Rhea 15681, 15682; KEGG R04418; MetaNetX MNXR94997.
- 5-Carboxymethyl-2-hydroxymuconate -> 5-Carboxy-2-oxohept-3-enedioate in the cytosol. 5 carboxymethyl 2 hydroxymuconate delta isomerase (EC 5.3.3.10), encoded by k141_40_28. KEGG R04379; MetaNetX MNXR142618.
- 5-Carboxy-2-oxohept-3-enedioate + H+ -> 2-Hydroxyhepta-2-4-dienedioate + CO2 in the cytosol. 5 carboxy 2 oxohept 3 enedioate decarboxylation, encoded by k141_40_25. MetaNetX MNXR142617.
- 2-Hydroxyhepta-2-4-dienedioate + H2O -> 4-Hydroxy-2-ketopimelate in the cytosol. 2hh24dd hydratase, encoded by k141_40_29. MetaNetX MNXR94799.
- 4-Hydroxy-2-ketopimelate -> Pyruvate + Succinic semialdehyde in the cytosol. 4h2kpi Lyase (EC 4.1.2.52), encoded by k141_40_30. Rhea 25788, 25789; KEGG R01645; MetaNetX MNXR95000.
- 4 Hydroxyphenylacetic acid C8H8O3 + FADH2 + O2 -> 3-4-Dihydroxyphenylacetate + FAD + H2O in the cytosol. 4 hydroxyphenylacetate 3 monooxygenase FADH2 (EC 1.14.14.9), encoded by k141_40_34. Rhea 30595, 30596; MetaNetX MNXR137946.
- 3-4-Dihydroxyphenylacetate + O2 -> 2-Hydroxy-5-carboxymethylmuconate-Semialdehyde + H+ in the cytosol. 3 4 dihydroxyphenylacetate 2 3 dioxygenase (EC 1.13.11.15), encoded by k141_40_27. Rhea 15633, 15634; KEGG R03303; MetaNetX MNXR94835.
- 4 Hydroxyphenylacetic acid C8H8O3 + H+ + NADH + O2 -> 3-4-Dihydroxyphenylacetate + H2O + NAD+ in the cytosol. 4 hydroxyphenylacetate 3 monooxygenase nadh (EC 1.14.14.9), encoded by k141_40_34 or k141_40_35. Rhea 16681, 16682; KEGG R02698; MetaNetX MNXR137947.
- 4-Hydroxyphenylacetate + H+ + NADH + O2 -> 3-4-Dihydroxyphenylacetate + H2O + NAD+ in the cytosol. 4 hydroxyphenylacetate 3 monooxygenase nadh (EC 1.14.14.9), encoded by k141_19_17 or k141_40_34 or k141_40_35 or (k141_40_34 and k141_40_35). MetaNetX MNXR95019.

Genes: k141_40_29, k141_40_27, k141_40_30, k141_40_34, k141_40_35, k141_40_26, k141_40_28, k141_19_17, k141_40_25

Subsystem: 4 hydroxyphenylacetate catabolism